sulfolactate degradation III in an organism or community that the file does not name
Subsystem of miBC2022_Anaerotardibacter_muris_CLA_AA_M13-draft (thh32/MiMiC2), a genome-scale metabolic model of an organism or community that the file does not name. It holds 7 reactions and 4 genes.

reaction | equation | compartment | EC | gene rule | PMID
rxn00260_c0: L-Aspartate:2-oxoglutarate aminotransferase | 2-Oxoglutarate + L-Aspartate ⇌ Oxaloacetate + L-Glutamate | cytosol | 2.6.1.1 | NODE_1_length_475860_cov_74.251346_368565_367378 | -
rxn00493_c0: L-Phenylalanine:2-oxoglutarate aminotransferase | 2-Oxoglutarate + L-Phenylalanine ⇌ L-Glutamate + Phenylpyruvate | cytosol | 2.6.1.1, 2.6.1.57, 2.6.1.27 | NODE_1_length_475860_cov_74.251346_22230_23456 or NODE_1_length_475860_cov_74.251346_132536_133687 or NODE_1_length_475860_cov_74.251346_368565_367378 or NODE_2_length_297936_cov_54.711142_53037_54026 | -
rxn00527_c0: L-Tyrosine:2-oxoglutarate aminotransferase | 2-Oxoglutarate + L-Tyrosine ⇌ L-Glutamate + p-hydroxyphenylpyruvate | cytosol | 2.6.1.57 | NODE_1_length_475860_cov_74.251346_132536_133687 or NODE_1_length_475860_cov_74.251346_368565_367378 or NODE_2_length_297936_cov_54.711142_53037_54026 | -
rxn00647_c0: L-Cysteine:2-oxoglutarate aminotransferase | 2-Oxoglutarate + L-Cysteine ⇌ L-Glutamate + Mercaptopyruvate | cytosol | 2.6.1.1 | NODE_1_length_475860_cov_74.251346_368565_367378 | -
rxn01757_c0: L-Cysteate:2-oxoglutarate aminotransferase | 2-Oxoglutarate + L-Cysteate ⇌ L-Glutamate + 3-Sulfopyruvate | cytosol | 2.6.1.1 | NODE_1_length_475860_cov_74.251346_368565_367378 | -
rxn01906_c0: 3-Sulfino-L-alanine:2-oxoglutarate aminotransferase | 2-Oxoglutarate + 3-Sulfinoalanine ⇌ L-Glutamate + 3-Sulfinopyruvate | cytosol | 2.6.1.1 | NODE_1_length_475860_cov_74.251346_368565_367378 | -
rxn15507_c0: L-erythro-4-Hydroxyglutamate:2-oxoglutarate aminotransferase | 2-Oxoglutarate + (2S,4R)-2-amino-4-hydroxypentanedioate ⇌ L-Glutamate + (2R)-2-hydroxy-4-oxopentanedioate | cytosol | 2.6.1.1 | NODE_1_length_475860_cov_74.251346_368565_367378 | -